Cardiolipin Biosynthesis CL(10:0/i-15:0/i-19:0/i-21:0) (SMP0181628, PW183320)

Organism: Homo sapiens
Category: Metabolite Pathway / Metabolic

Summary:
Cardiolipin (CL) is an important component of the inner mitochondrial membrane where it constitutes about 20% of the total lipid composition. It is essential for the optimal function of numerous enzymes that are involved in mitochondrial energy metabolism (Wikipedia). Cardiolipin biosynthesis occurs mainly in the mitochondria, but there also exists an alternative synthesis route for CDP-diacylglycerol that takes place in the endoplasmic reticulum. This second route may supplement this pathway. All membrane-localized enzymes are coloured dark green in the image. First, dihydroxyacetone phosphate (or glycerone phosphate) from glycolysis is used by the cytosolic enzyme glycerol-3-phosphate dehydrogenase [NAD(+)] to synthesize sn-glycerol 3-phosphate. Second, the mitochondrial outer membrane enzyme glycerol-3-phosphate acyltransferase esterifies an acyl-group to the sn-1 position of sn-glycerol 3-phosphate to form 1-acyl-sn-glycerol 3-phosphate (lysophosphatidic acid or LPA). Third, the enzyme 1-acyl-sn-glycerol-3-phosphate acyltransferase converts LPA into phosphatidic acid (PA or 1,2-diacyl-sn-glycerol 3-phosphate) by esterifying an acyl-group to the sn-2 position of the glycerol backbone. PA is then transferred to the inner mitochondrial membrane to continue cardiolipin synthesis. Fourth, magnesium-dependent phosphatidate cytidylyltransferase catalyzes the conversion of PA into CDP-diacylglycerol. Fifth, CDP-diacylglycerol--glycerol-3-phosphate 3-phosphatidyltransferase synthesizes phosphatidylglycerophosphate (PGP). Sixth, phosphatidylglycerophosphatase and protein-tyrosine phosphatase dephosphorylates PGP to form phosphatidylglycerol (PG). Last, cardiolipin synthase catalyzes the synthesis of cardiolipin by transferring a phosphatidyl group from a second CDP-diacylglycerol to PG. It requires a divalent metal cation cofactor.

Proteins:
Glycerol-3-phosphate dehydrogenase [NAD(+)], cytoplasmic (GPD1, P21695); 1-Acyl-sn-glycerol-3-phosphate acyltransferase epsilon (AGPAT5, Q9NUQ2); Phosphatidate cytidylyltransferase 2 (CDS2, O95674); CDP-diacylglycerol--glycerol-3-phosphate 3-phosphatidyltransferase, mitochondrial (PGS1, Q32NB8); Phosphatidylglycerophosphatase and protein-tyrosine phosphatase 1 (PTPMT1, Q8WUK0); Cardiolipin synthase (CRLS1, Q9UJA2); Glycerol-3-phosphate acyltransferase

Genes in the diagram:
GPAM

Metabolites:
CDP-DG(i-19:0/i-21:0); Coenzyme A; Cytidine monophosphate; Cytidine triphosphate; Decanoyl-CoA; Dihydroxyacetone phosphate; Glycerol 3-phosphate; Hydrogen Ion; Isopentadecanoyl-CoA; LysoPA(10:0/0:0); NAD; NADH; PA(10:0/i-15:0); PG(16:0/16:0); Phosphate; Pyrophosphate; Water

Reactions among these elements:
1. Dihydroxyacetone phosphate + NADH => Glycerol 3-phosphate + NAD; enzyme: Glycerol-3-phosphate dehydrogenase [NAD(+)], cytoplasmic (GPD1)
2. Decanoyl-CoA + Glycerol 3-phosphate => Coenzyme A + LysoPA(10:0/0:0); enzyme: Glycerol-3-phosphate acyltransferase (GPAM), glycerol-3-phosphate acyltransferase
3. LysoPA(10:0/0:0) + Isopentadecanoyl-CoA => Coenzyme A + PA(10:0/i-15:0); enzyme: 1-Acyl-sn-glycerol-3-phosphate acyltransferase epsilon

References:
PMID 16678169, PMID 21173190, PMID 22409430, PMID 16460752, PMID 24549054, PMID 7772607, PMID 14702039, PMID 17974005